iCN718 strain model 696749.3: Starch and sucrose metabolism
Organism: Acinetobacter baumannii strain 696749.3
3 reactions and 2 genes.

- H2O + Alpha,alpha'-Trehalose 6-phosphate => D-Glucose 6-phosphate + D-Glucose in the cytosol. Trehalose-6-phosphate hydrolase (EC 3.2.1.122, 3.2.1.93), no gene assigned.
- D-Glucose 6-phosphate + UDPglucose <=> H+ + Alpha,alpha'-Trehalose 6-phosphate + UDP C9H11N2O12P2 in the cytosol. Alpha,alpha-trehalose-phosphate synthase (UDP-forming) (EC 2.4.1.15), encoded by ABAYE3007.
- H2O + Alpha,alpha'-Trehalose 6-phosphate => Phosphate + Trehalose in the cytosol. Trehalose-phosphatase (EC 3.1.3.12), encoded by ABAYE3006.

Genes: ABAYE3007, ABAYE3006